Path2Models BMID000000142504: Sulfur metabolism
Organism: Enterococcus faecalis str. Symbioflor 1
2 reactions and 3 genes.
The model assigns no subsystems; reactions are grouped by the KEGG pathway of their KEGG reaction, so a group may be only a fragment of its pathway. Arrows are two-way because the pipeline did not curate directions.

reaction | equation | compartment | EC | gene rule | PMID
O3-acetyl-L-serine:hydrogen-sulfide 2-amino-2-carboxyethyltransferase | acetate + L-cysteine zwitterion <-> O-acetyl-L-serine zwitterion + hydrogen sulfide | intracellular | 2.5.1.47, 2.5.1.49, 2.5.1.65, 4.2.99.8 | EFS1_0230 or EFS1_1340 | -
acetyl-CoA:L-serine O-acetyltransferase | CoA + O-acetyl-L-serine zwitterion <-> acetyl-CoA(4-) + L-serine | intracellular | 2.3.1.30 | EFS1_0045 | -